Pathway: Nitrogen cycle - Micromonospora sp. FIMYZ51
KEGG pathway micf01310
Organism: Micromonospora sp. FIMYZ51 (Prokaryotes > Bacteria > Actinomycetota > Micromonospora)
The steps and any description are KEGG's general ones. This genome's genes are matched to them by orthology.
Only part of this genome's gene assignments is listed here.
Class: Pathway map

Assimilatory nitrate reduction, nitrate => ammonia (module M00531, partly present):
1) Nitrate => Nitrite. Nitrite + Acceptor + H2O <=> Nitrate + Reduced acceptor (R00798, EC 1.7.99.-). Catalysed by assimilatory nitrate reductase catalytic subunit: QQG74_27745.
2) Nitrite => Ammonia. Ammonia + 3 NAD+ + 2 H2O <=> Nitrite + 3 NADH + 3 H+ (R00787, EC 1.7.1.15). Catalysed by nitrite reductase (NADH) large subunit: nirB (QQG74_27755); nitrite reductase (NADH) small subunit: nirD (QQG74_27760).
